Acarbose and validamycin biosynthesis - Bacillus velezensis UCMB5033
KEGG pathway bama00525
Organism: Bacillus velezensis UCMB5033 (Prokaryotes > Bacteria > Bacilli > Bacillus)
Genes are placed on KEGG's reference pathway by orthology. The organism may not use every step.
Class: Metabolism > Biosynthesis of other secondary metabolites

Reactions
* D-Glucose 1-phosphate => dTDP-glucose. dTTP + D-Glucose 1-phosphate <=> Diphosphate + dTDP-glucose (R02328, EC 2.7.7.24). Catalysed by glucose-1-phosphate thymidylyltransferase: spsI (RBAU_3643).
* dTDP-glucose => dTDP-4-oxo-6-deoxy-D-glucose. dTDP-glucose <=> dTDP-4-oxo-6-deoxy-D-glucose + H2O (R06513, EC 4.2.1.46). Catalysed by dTDP-glucose 4,6-dehydratase: spsJ (RBAU_3642).
